# Carbon metabolism - Arachnia rubra
KEGG pathway arub01200
Organism: Arachnia rubra (Prokaryotes > Bacteria > Actinomycetota > Arachnia)
Derived from the reference map by orthology, which does not show that the pathway is active here.
Class: Pathway map

Pentose phosphate pathway (Pentose phosphate cycle) (module M00004, complete in this genome)
Step 1: beta-D-Glucose 6-phosphate => D-Glucono-1,5-lactone 6-phosphate. beta-D-Glucose 6-phosphate + NADP+ <=> D-Glucono-1,5-lactone 6-phosphate + NADPH + H+ (R02736, EC 1.1.1.363, 1.1.1.49). Catalysed by glucose-6-phosphate 1-dehydrogenase: J5A65_09885. Alternatively: beta-D-Glucose 6-phosphate + NAD+ <=> D-Glucono-1,5-lactone 6-phosphate + NADH + H+ (R10907, EC 1.1.1.363). Catalysed by glucose-6-phosphate 1-dehydrogenase: J5A65_09885.
Step 2: D-Glucono-1,5-lactone 6-phosphate => 6-Phospho-D-gluconate. D-Glucono-1,5-lactone 6-phosphate + H2O <=> 6-Phospho-D-gluconate (R02035, EC 3.1.1.31). Catalysed by 6-phosphogluconolactonase: pgl (J5A65_09895).
Step 3: 6-Phospho-D-gluconate => D-Ribulose 5-phosphate. 6-Phospho-D-gluconate + NADP+ <=> D-Ribulose 5-phosphate + CO2 + NADPH + H+ (R01528, EC 1.1.1.44). Catalysed by 6-phosphogluconate dehydrogenase: gndA (J5A65_06295). Alternatively: 6-Phospho-D-gluconate + NAD+ <=> D-Ribulose 5-phosphate + CO2 + NADH + H+ (R10221, EC 1.1.1.343). Catalysed by 6-phosphogluconate dehydrogenase: gndA.
Step 4: D-Ribulose 5-phosphate <=> D-Xylulose 5-phosphate (R01529, EC 5.1.3.1). Catalysed by ribulose-phosphate 3-epimerase: rpe (J5A65_07390).
Step 5: From the product of step 3: D-Ribulose 5-phosphate <=> D-Ribose 5-phosphate. D-Ribose 5-phosphate <=> D-Ribulose 5-phosphate (R01056, EC 5.3.1.6). Catalysed by ribose 5-phosphate isomerase B: rpiB (J5A65_04420), J5A65_06395.
Step 6: D-Ribose 5-phosphate + D-Xylulose 5-phosphate <=> Sedoheptulose 7-phosphate + D-Glyceraldehyde 3-phosphate. Sedoheptulose 7-phosphate + D-Glyceraldehyde 3-phosphate <=> D-Ribose 5-phosphate + D-Xylulose 5-phosphate (R01641, EC 2.2.1.1). Catalysed by transketolase: J5A65_09500.
Step 7: Sedoheptulose 7-phosphate + D-Glyceraldehyde 3-phosphate <=> D-Erythrose 4-phosphate + D-Fructose 6-phosphate (R08575, EC 2.2.1.2). Catalysed by transaldolase: J5A65_01340, J5A65_04965.
Step 8: D-Erythrose 4-phosphate + D-Xylulose 5-phosphate <=> D-Fructose 6-phosphate + D-Glyceraldehyde 3-phosphate. D-Fructose 6-phosphate + D-Glyceraldehyde 3-phosphate <=> D-Erythrose 4-phosphate + D-Xylulose 5-phosphate (R01067, EC 2.2.1.1). Catalysed by transketolase: J5A65_09500.
Step 9: D-Fructose 6-phosphate <=> alpha-D-Glucose 6-phosphate. alpha-D-Glucose 6-phosphate <=> D-Fructose 6-phosphate (R13199, EC 5.3.1.9). Catalysed by glucose-6-phosphate isomerase: pgi (J5A65_03345).
Step 10: alpha-D-Glucose 6-phosphate <=> beta-D-Glucose 6-phosphate (R02739, EC 5.3.1.9). Catalysed by glucose-6-phosphate isomerase: pgi.

Glycolysis (Embden-Meyerhof pathway), glucose => pyruvate (module M00001, complete in this genome)
Step 1: alpha-D-Glucose => alpha-D-Glucose 6-phosphate. ATP + alpha-D-Glucose <=> ADP + alpha-D-Glucose 6-phosphate (R01786, EC 2.7.1.2). Catalysed by glucokinase: J5A65_02150. Alternatively: Polyphosphate + alpha-D-Glucose <=> Polyphosphate + alpha-D-Glucose 6-phosphate (R02189, EC 2.7.1.63). Catalysed by polyphosphate glucokinase: J5A65_12685.
Step 2: alpha-D-Glucose 6-phosphate <=> D-Fructose 6-phosphate. Reaction R13199 (pgi), as in step 9 of module M00004.
Step 3: D-Fructose 6-phosphate => D-Fructose 1,6-bisphosphate. ATP + D-Fructose 6-phosphate <=> ADP + D-Fructose 1,6-bisphosphate (R00756, EC 2.7.1.11). Catalysed by 6-phosphofructokinase 1: J5A65_08000; ATP-dependent phosphofructokinase / diphosphate-dependent phosphofructokinase: J5A65_00165.
Step 4: D-Fructose 1,6-bisphosphate <=> Glycerone phosphate + D-Glyceraldehyde 3-phosphate (R01068, EC 4.1.2.13). Catalysed by fructose-bisphosphate aldolase, class II: fbaA (J5A65_10390).
Step 5: Glycerone phosphate <=> D-Glyceraldehyde 3-phosphate. D-Glyceraldehyde 3-phosphate <=> Glycerone phosphate (R01015, EC 5.3.1.1). Catalysed by triosephosphate isomerase (TIM): J5A65_09920.
Step 6: D-Glyceraldehyde 3-phosphate <=> 3-Phospho-D-glyceroyl phosphate. D-Glyceraldehyde 3-phosphate + Orthophosphate + NAD+ <=> 3-Phospho-D-glyceroyl phosphate + NADH + H+ (R01061, EC 1.2.1.12). Catalysed by glyceraldehyde 3-phosphate dehydrogenase (phosphorylating): gap (J5A65_09930).
Step 7: 3-Phospho-D-glyceroyl phosphate <=> 3-Phospho-D-glycerate. ATP + 3-Phospho-D-glycerate <=> ADP + 3-Phospho-D-glyceroyl phosphate (R01512, EC 2.7.2.3). Catalysed by phosphoglycerate kinase: J5A65_09925.
Step 8: 3-Phospho-D-glycerate <=> 2-Phospho-D-glycerate. 2-Phospho-D-glycerate <=> 3-Phospho-D-glycerate (R01518, EC 5.4.2.11). Catalysed by 2,3-bisphosphoglycerate-dependent phosphoglycerate mutase: J5A65_08150, J5A65_11565.
Step 9: 2-Phospho-D-glycerate <=> Phosphoenolpyruvate. 2-Phospho-D-glycerate <=> Phosphoenolpyruvate + H2O (R00658, EC 4.2.1.11). Catalysed by enolase 1/2/3: eno (J5A65_11935).
Step 10: Phosphoenolpyruvate => Pyruvate. ATP + Pyruvate <=> ADP + Phosphoenolpyruvate (R00200, EC 2.7.1.40). Catalysed by pyruvate kinase: pyk (J5A65_06145).

Citrate cycle (TCA cycle, Krebs cycle) (module M00009, complete in this genome)
Step 1: Acetyl-CoA + Oxaloacetate <=> Citrate. Citrate + CoA <=> Acetyl-CoA + H2O + Oxaloacetate (R00351, EC 2.3.3.1). Catalysed by citrate synthase: J5A65_08195.
Step 2: Citrate => Isocitrate. Citrate <=> cis-Aconitate + H2O (R01325, EC 4.2.1.3). Catalysed by aconitate hydratase: acnA (J5A65_07725). Then: Isocitrate <=> cis-Aconitate + H2O (R01900, EC 4.2.1.3). Catalysed by aconitate hydratase: acnA. Alternatively: Citrate <=> Isocitrate (R01324, EC 4.2.1.3). Catalysed by aconitate hydratase: acnA.
Step 3: Isocitrate => 2-Oxoglutarate. Isocitrate + NADP+ <=> Oxalosuccinate + NADPH + H+ (R01899, EC 1.1.1.42). Catalysed by isocitrate dehydrogenase: J5A65_03280. Then: Oxalosuccinate <=> 2-Oxoglutarate + CO2 (R00268, EC 1.1.1.42). Catalysed by isocitrate dehydrogenase: J5A65_03280. Alternatively: Isocitrate + NADP+ <=> 2-Oxoglutarate + CO2 + NADPH + H+ (R00267, EC 1.1.1.42). Catalysed by isocitrate dehydrogenase: J5A65_03280.
Step 4: 2-Oxoglutarate + Enzyme N6-(lipoyl)lysine => [Dihydrolipoyllysine-residue succinyltransferase] S-succinyldihydrolipoyllysine. 2-Oxoglutarate + Thiamin diphosphate <=> 3-Carboxy-1-hydroxypropyl-ThPP + CO2 (R00621, EC 1.2.4.2). Catalysed by multifunctional 2-oxoglutarate metabolism enzyme: J5A65_08445. Then: 3-Carboxy-1-hydroxypropyl-ThPP + Enzyme N6-(lipoyl)lysine <=> [Dihydrolipoyllysine-residue succinyltransferase] S-succinyldihydrolipoyllysine + Thiamin diphosphate (R03316, EC 1.2.4.2). Catalysed by multifunctional 2-oxoglutarate metabolism enzyme: J5A65_08445. Alternatively: 2-Oxoglutarate + Enzyme N6-(lipoyl)lysine <=> [Dihydrolipoyllysine-residue succinyltransferase] S-succinyldihydrolipoyllysine + CO2 (R01700, EC 1.2.4.2). Catalysed by multifunctional 2-oxoglutarate metabolism enzyme: J5A65_08445.
Step 5: [Dihydrolipoyllysine-residue succinyltransferase] S-succinyldihydrolipoyllysine => Succinyl-CoA + Enzyme N6-(dihydrolipoyl)lysine. Succinyl-CoA + Enzyme N6-(dihydrolipoyl)lysine <=> CoA + [Dihydrolipoyllysine-residue succinyltransferase] S-succinyldihydrolipoyllysine (R02570, EC 2.3.1.61). Catalysed by multifunctional 2-oxoglutarate metabolism enzyme: J5A65_08445.
Step 6: Enzyme N6-(dihydrolipoyl)lysine => Enzyme N6-(lipoyl)lysine. Enzyme N6-(dihydrolipoyl)lysine + NAD+ <=> Enzyme N6-(lipoyl)lysine + NADH + H+ (R07618, EC 1.8.1.4). Catalysed by dihydrolipoyl dehydrogenase: J5A65_05390, lpdA (J5A65_07555), lpdA (J5A65_11715).
- Alternative to steps 4-5: 2-Oxoglutarate <=> Succinyl-CoA. 2 Reduced ferredoxin + Succinyl-CoA + CO2 + 2 H+ <=> 2 Oxidized ferredoxin + 2-Oxoglutarate + CoA (R01197, EC 1.2.7.11, 1.2.7.3). Catalysed by 2-oxoglutarate/2-oxoacid ferredoxin oxidoreductase subunit alpha: J5A65_04080; 2-oxoglutarate/2-oxoacid ferredoxin oxidoreductase subunit beta: J5A65_04075.
Step 7: Succinyl-CoA <=> Succinate. Succinyl-CoA + Acetate <=> Acetyl-CoA + Succinate (R10343, EC 2.8.3.18). Catalysed by succinyl-CoA:acetate CoA-transferase: J5A65_03415.
Step 8: Succinate <=> Fumarate. Quinone + Succinate <=> Hydroquinone + Fumarate (R02164, EC 1.3.5.1). Catalysed by succinate dehydrogenase flavoprotein subunit: J5A65_08795; succinate dehydrogenase iron-sulfur subunit: J5A65_08790; succinate dehydrogenase cytochrome b subunit: J5A65_08800.
Step 9: Fumarate <=> (S)-Malate. (S)-Malate <=> Fumarate + H2O (R01082, EC 4.2.1.2). Catalysed by fumarate hydratase, class II: fumC (J5A65_09775).
Step 10: (S)-Malate <=> Oxaloacetate. (S)-Malate + NAD+ <=> Oxaloacetate + NADH + H+ (R00342, EC 1.1.1.37). Catalysed by malate dehydrogenase: J5A65_05380, J5A65_14240.

Glycine cleavage system (module M00621, complete in this genome)
Step 1: Glycine + Lipoylprotein <=> [Protein]-S8-aminomethyldihydrolipoyllysine + CO2 (R03425, EC 1.4.4.2). Catalysed by glycine cleavage system P protein (glycine dehydrogenase): gcvP (J5A65_06180).
Step 2: [Protein]-S8-aminomethyldihydrolipoyllysine + Tetrahydrofolate <=> Dihydrolipoylprotein + 5,10-Methylenetetrahydrofolate + Ammonia (R04125, EC 2.1.2.10). Catalysed by glycine cleavage system T protein (aminomethyltransferase): gcvT (J5A65_06190).
Step 3: Dihydrolipoylprotein => Lipoylprotein. Dihydrolipoylprotein + NAD+ <=> Lipoylprotein + NADH + H+ (R03815, EC 1.8.1.4). Catalysed by dihydrolipoyl dehydrogenase: J5A65_05390, lpdA.
Step 4: From the substrate of step 2: Glycine + Tetrahydrofolate => Ammonia + 5,10-Methylenetetrahydrofolate. Glycine + Tetrahydrofolate + NAD+ <=> 5,10-Methylenetetrahydrofolate + Ammonia + CO2 + NADH + H+ (R01221, EC 1.4.1.27). Catalysed by glycine cleavage system P protein (glycine dehydrogenase): gcvP; dihydrolipoyl dehydrogenase: J5A65_05390, lpdA; glycine cleavage system T protein (aminomethyltransferase): gcvT; glycine cleavage system H protein: gcvH (J5A65_06185).

Serine biosynthesis, glycerate-3P => serine (module M00020, complete in this genome)
Step 1: 3-Phospho-D-glycerate => 3-Phosphonooxypyruvate. 3-Phospho-D-glycerate + NAD+ <=> 3-Phosphonooxypyruvate + NADH + H+ (R01513, EC 1.1.1.95). Catalysed by D-3-phosphoglycerate dehydrogenase / 2-oxoglutarate reductase: serA (J5A65_08495).
Step 2: 3-Phosphonooxypyruvate => O-Phospho-L-serine. O-Phospho-L-serine + 2-Oxoglutarate <=> 3-Phosphonooxypyruvate + L-Glutamate (R04173, EC 2.6.1.52). Catalysed by phosphoserine aminotransferase: J5A65_11145.
Step 3: O-Phospho-L-serine => L-Serine. O-Phospho-L-serine + H2O <=> L-Serine + Orthophosphate (R00582, EC 3.1.3.3). Catalysed by phosphoserine phosphatase: serB (J5A65_03420).

Cysteine biosynthesis, serine => cysteine (module M00021, complete in this genome)
Step 1: L-Serine => O-Acetyl-L-serine. L-Serine + Acetyl-CoA <=> O-Acetyl-L-serine + CoA (R00586, EC 2.3.1.30). Catalysed by serine O-acetyltransferase: cysE (J5A65_10330).
Step 2: O-Acetyl-L-serine + Hydrogen sulfide => L-Cysteine. O-Acetyl-L-serine + Hydrogen sulfide <=> L-Cysteine + Acetate (R00897, EC 2.5.1.47). Catalysed by cysteine synthase: cysK (J5A65_05295).

Phosphate acetyltransferase-acetate kinase pathway, acetyl-CoA => acetate (module M00579, complete in this genome)
Step 1: Acetyl-CoA <=> Acetyl phosphate. Acetyl-CoA + Orthophosphate <=> CoA + Acetyl phosphate (R00230, EC 2.3.1.8). Catalysed by phosphate acetyltransferase: pta (J5A65_02105), pta (J5A65_03050).
Step 2: Acetyl phosphate <=> Acetate. ATP + Acetate <=> ADP + Acetyl phosphate (R00315, EC 2.7.2.1). Catalysed by acetate kinase: J5A65_02100.

Reductive citrate cycle (Arnon-Buchanan cycle) (module M00173, partly present)
Step 1: Acetyl-CoA <=> Pyruvate. 2 Reduced ferredoxin + Acetyl-CoA + CO2 + 2 H+ <=> 2 Oxidized ferredoxin + Pyruvate + CoA (R01196, EC 1.2.7.11). Catalysed by 2-oxoglutarate/2-oxoacid ferredoxin oxidoreductase subunit alpha: J5A65_04080; 2-oxoglutarate/2-oxoacid ferredoxin oxidoreductase subunit beta: J5A65_04075.
Step 2: Pyruvate => Phosphoenolpyruvate. ATP + Pyruvate + Orthophosphate <=> AMP + Phosphoenolpyruvate + Diphosphate (R00206, EC 2.7.9.1). Catalysed by pyruvate, orthophosphate dikinase: J5A65_10610.
Step 3: Phosphoenolpyruvate => Oxaloacetate. Reaction R00345. No gene is listed for this step.
- Alternative to steps 2-3: Pyruvate => Oxaloacetate. ATP + Pyruvate + HCO3- <=> ADP + Orthophosphate + Oxaloacetate (R00344, EC 6.4.1.1). Catalysed by pyruvate carboxylase: J5A65_11170.
Step 4: Oxaloacetate <=> (S)-Malate. Reaction R00342 (J5A65_05380, J5A65_14240), as in step 10 of module M00009.
Step 5: (S)-Malate <=> Fumarate. Reaction R01082 (fumC), as in step 9 of module M00009.
Step 6: Fumarate <=> Succinate. Reaction R02164 (J5A65_08795, J5A65_08790, J5A65_08800), as in step 8 of module M00009.
Step 7: Succinate <=> Succinyl-CoA. Reaction R00405. No gene is listed for this step.
Step 8: Succinyl-CoA <=> 2-Oxoglutarate. Reaction R01197 (J5A65_04080, J5A65_04075), as in the alternative to steps 4-5 of module M00009.
Step 9: 2-Oxoglutarate <=> Isocitrate. Reaction R00267 (J5A65_03280), as in step 3 of module M00009.
Step 10: Isocitrate => cis-Aconitate. Reaction R01900 (acnA), as in step 2 of module M00009.
Step 11: cis-Aconitate => Citrate. Reaction R01325 (acnA), as in step 2 of module M00009.
Step 12: Citrate => (3S)-Citryl-CoA. Reaction R01322. No gene is listed for this step.
Step 13: (3S)-Citryl-CoA => Oxaloacetate + Acetyl-CoA. Reaction R00354. No gene is listed for this step.

Propanoyl-CoA metabolism, propanoyl-CoA => succinyl-CoA (module M00741, partly present)
Step 1: Propanoyl-CoA => (S)-Methylmalonyl-CoA. ATP + Propanoyl-CoA + HCO3- <=> ADP + Orthophosphate + (S)-Methylmalonyl-CoA (R01859, EC 6.4.1.3). Catalysed by acetyl-CoA/propionyl-CoA/long-chain acyl-CoA carboxylase, biotin carboxylase, biotin carboxyl carrier protein: J5A65_10325; propionyl-CoA/long-chain acyl-CoA carboxylase carboxyl transferase subunit: J5A65_10285.
Step 2: (S)-Methylmalonyl-CoA => (R)-Methylmalonyl-CoA. (R)-Methylmalonyl-CoA <=> (S)-Methylmalonyl-CoA (R02765, EC 5.1.99.1). Catalysed by methylmalonyl-CoA/ethylmalonyl-CoA epimerase: mce (J5A65_08305).
Step 3: (R)-Methylmalonyl-CoA <=> Succinyl-CoA (R00833, EC 5.4.99.2). Catalysed by methylmalonyl-CoA mutase: scpA (J5A65_02375), mutA (J5A65_02380).

Further reactions
- Acetyl-CoA => Malonyl-CoA. ATP + Acetyl-CoA + HCO3- <=> ADP + Orthophosphate + Malonyl-CoA (R00742, EC 6.4.1.2). Catalysed by acetyl-CoA/propionyl-CoA/long-chain acyl-CoA carboxylase, biotin carboxylase, biotin carboxyl carrier protein: J5A65_10325.
- (2S)-Ethylmalonyl-CoA <=> (2R)-Ethylmalonyl-CoA (R09979, EC 5.1.99.1). Catalysed by methylmalonyl-CoA/ethylmalonyl-CoA epimerase: mce.
- D-Erythrose 4-phosphate + Glycerone phosphate => Sedoheptulose 1,7-bisphosphate. Sedoheptulose 1,7-bisphosphate <=> Glycerone phosphate + D-Erythrose 4-phosphate (R01829, EC 4.1.2.13). Catalysed by fructose-bisphosphate aldolase, class II: fbaA.
- Glycine => L-Serine. 5,10-Methylenetetrahydrofolate + Glycine + H2O <=> Tetrahydrofolate + L-Serine (R00945, EC 2.1.2.1). Catalysed by glycine hydroxymethyltransferase: J5A65_11495.
- (S)-Malate <=> Pyruvate. (S)-Malate + NAD+ <=> Pyruvate + CO2 + NADH + H+ (R00214, EC 1.1.1.38). Catalysed by malate dehydrogenase (oxaloacetate-decarboxylating): J5A65_03480, J5A65_12420.
- 10-Formyltetrahydrofolate => 5,10-Methenyltetrahydrofolate. 5,10-Methenyltetrahydrofolate + H2O <=> 10-Formyltetrahydrofolate + H+ (R01655, EC 3.5.4.9). Catalysed by methylenetetrahydrofolate dehydrogenase (NADP+) / methenyltetrahydrofolate cyclohydrolase: J5A65_05370.
- 5,10-Methenyltetrahydrofolate => 5,10-Methylenetetrahydrofolate. 5,10-Methylenetetrahydrofolate + NADP+ <=> 5,10-Methenyltetrahydrofolate + NADPH (R01220, EC 1.5.1.5). Catalysed by methylenetetrahydrofolate dehydrogenase (NADP+) / methenyltetrahydrofolate cyclohydrolase: J5A65_05370.
- 5,10-Methylenetetrahydrofolate => 5-Methyltetrahydrofolate. 5-Methyltetrahydrofolate + NAD+ <=> 5,10-Methylenetetrahydrofolate + NADH + H+ (R07168, EC 1.5.1.54). Catalysed by methylenetetrahydrofolate reductase (NADH): J5A65_05545.
- 3-Oxopropanoate => Acetyl-CoA. 3-Oxopropanoate + CoA + NAD+ <=> Acetyl-CoA + CO2 + NADH + H+ (R00705, EC 1.2.1.18, 1.2.1.27). Catalysed by malonate-semialdehyde dehydrogenase (acetylating) / methylmalonate-semialdehyde dehydrogenase: J5A65_01755.
- 3-Oxopropanoate => Acetyl-CoA. 3-Oxopropanoate + CoA + NADP+ <=> Acetyl-CoA + CO2 + NADPH + H+ (R00706, EC 1.2.1.18). Catalysed by malonate-semialdehyde dehydrogenase (acetylating) / methylmalonate-semialdehyde dehydrogenase: J5A65_01755.
- D-Ribose 5-phosphate <=> 5-Phospho-alpha-D-ribose 1-diphosphate. ATP + D-Ribose 5-phosphate <=> AMP + 5-Phospho-alpha-D-ribose 1-diphosphate (R01049, EC 2.7.6.1). Catalysed by ribose-phosphate pyrophosphokinase: J5A65_12045, J5A65_14570.
- (Z)-But-2-ene-1,2,3-tricarboxylate <=> (2S,3R)-3-Hydroxybutane-1,2,3-tricarboxylate. (2S,3R)-3-Hydroxybutane-1,2,3-tricarboxylate <=> (Z)-But-2-ene-1,2,3-tricarboxylate + H2O (R04425, EC 4.2.1.99). Catalysed by aconitate hydratase A / 2-methylisocitrate dehydratase: acnA.
- Pyruvate => Acetyl-CoA. Pyruvate + CoA + NAD+ <=> Acetyl-CoA + CO2 + NADH + H+ (R00209, EC 1.2.1.104). Catalysed by pyruvate dehydrogenase E1 component: aceE (J5A65_08010); dihydrolipoyl dehydrogenase: J5A65_05390, lpdA; pyruvate dehydrogenase E2 component (dihydrolipoyllysine-residue acetyltransferase): sucB (J5A65_05385), J5A65_11720.
- 2-Oxoglutarate => Succinyl-CoA. 2-Oxoglutarate + CoA + NAD+ <=> Succinyl-CoA + CO2 + NADH + H+ (R08549, EC 1.2.1.105). Catalysed by dihydrolipoyl dehydrogenase: J5A65_05390, lpdA; multifunctional 2-oxoglutarate metabolism enzyme: J5A65_08445.
- alpha-D-Glucose 6-phosphate <=> beta-D-Fructose 6-phosphate (R02740, EC 5.3.1.9). Catalysed by glucose-6-phosphate isomerase: pgi.
- L-Serine => Ammonia + Pyruvate. L-Serine <=> Pyruvate + Ammonia (R00220, EC 4.3.1.17, 4.3.1.19). Catalysed by L-serine dehydratase: J5A65_06670; threonine dehydratase: ilvA (J5A65_12570).

Modules complete in this genome
- Serine biosynthesis, glycerate-3P => serine (M00020)
- Cysteine biosynthesis, serine => cysteine (M00021)
- Citrate cycle, first carbon oxidation, oxaloacetate => 2-oxoglutarate (M00010)
- Citrate cycle, second carbon oxidation, 2-oxoglutarate => oxaloacetate (M00011)
- Glycolysis, core module involving three-carbon compounds (M00002)
- Pentose phosphate pathway (Pentose phosphate cycle) (M00004)
- PRPP biosynthesis, ribose-5P => PRPP (M00005)
- Pentose phosphate pathway, oxidative phase, glucose-6P => ribulose-5P (M00006)
- Glycolysis (Embden-Meyerhof pathway), glucose => pyruvate (M00001)
- Pentose phosphate pathway, non-oxidative phase, fructose-6P => ribose-5P (M00007)
- Citrate cycle (TCA cycle, Krebs cycle) (M00009)
- Glycine cleavage system (M00621)
- Phosphate acetyltransferase-acetate kinase pathway, acetyl-CoA => acetate (M00579)
- Pyruvate oxidation, pyruvate => acetyl-CoA (M00307)
